Glycolysis/gluconeogenesis in Streptococcus pneumoniae 5652 06
Subsystem of AGORA2 Streptococcus pneumoniae 5652 06, a genome-scale metabolic model of Streptococcus pneumoniae 5652 06, version 2.01. It holds 30 reactions and 29 genes.

reaction | equation | compartment | EC | gene rule | PMID
6-phospho-beta-glucosidase | H2O + Salicin 6-phosphate => 2-(Hydroxymethyl)phenol + D-Glucose 6-phosphate | cytosol | 3.2.1.86 | CN29_RS05800 or CN29_RS06475 | -
alpha-D-Glucose 6-phosphate ketol-isomerase | D-Glucose 6-phosphate <=> beta-D-glucose 6-phosphate | cytosol | 5.3.1.9 | CN29_RS12700 | -
beta-D-Glucose 6-phosphate ketol-isomerase | beta-D-glucose 6-phosphate <=> D-Fructose 6-phosphate | cytosol | 5.3.1.9 | CN29_RS12700 | -
Phosphofructokinase | ATP + D-Fructose 6-phosphate => ADP + D-Fructose 1,6-bisphosphate + H+ | cytosol | 2.7.1.11 | 760871.3.1246_22.peg | -
Fructose-Bisphosphate Aldolase | D-Fructose 1,6-bisphosphate <=> Dihydroxyacetone phosphate + Glyceraldehyde 3-phosphate | cytosol | 4.1.2.13 | 760871.3.575_5.peg | -
Triose-Phosphate Isomerase | Dihydroxyacetone phosphate <=> Glyceraldehyde 3-phosphate | cytosol | 5.3.1.1 | 760871.3.1452_45.peg | -
glyceraldehyde-3-phosphate dehydrogenase (NADP+) irreversible | Glyceraldehyde 3-phosphate + H2O + NADP+ => 3-Phospho-D-glycerate + 2 H+ + NADPH | cytosol | - | CN29_RS07470 | -
Phosphoglycerate Kinase | 3-Phospho-D-glycerate + ATP <=> 3-Phospho-D-glyceroyl phosphate + ADP | cytosol | 2.7.2.3 | 760871.3.481_30.peg | -
Glyceraldehyde-3-Phosphate Dehydrogenase | Glyceraldehyde 3-phosphate + NAD+ + phosphate <=> 3-Phospho-D-glyceroyl phosphate + H+ + NADH | cytosol | 1.2.1.12, 1.2.1.59 | 760871.3.1907_11.peg | -
D-Glyceraldehyde-3-phosphate:NADP+ oxidoreductase(phosphorylating) | Glyceraldehyde 3-phosphate + NADP+ + phosphate <=> 3-Phospho-D-glyceroyl phosphate + H+ + NADPH | cytosol | 1.2.1.13, 1.2.1.59 | 760871.3.901_12.peg | -
Phosphoglycerate Mutase | D-Glycerate 2-phosphate <=> 3-Phospho-D-glycerate | cytosol | 5.4.2.1, 5.4.2.11, 5.4.2.12 | 760871.3.1534_33.peg | -
Glucose-6-Phosphate Isomerase | D-Glucose 6-phosphate <=> D-Fructose 6-phosphate | cytosol | 5.3.1.9 | 760871.3.1966_27.peg | -
Phosphoglucomutase | D-Glucose 1-phosphate <=> D-Glucose 6-phosphate | cytosol | 5.4.2.2, 5.4.2.5, 5.4.2.8 | CN29_RS09705 | -
Salicin 6 phosphate glucohydrolase | H2O + Salicin 6-phosphate => 2-(Hydroxymethyl)phenol + beta-D-glucose 6-phosphate | cytosol | 3.2.1.86 | CN29_RS05800 or CN29_RS06475 | -
Arbutin 6-phosphate glucohydrolase | Arbutin 6-phosphate + H2O => D-Glucose 6-phosphate + Hydroquinone | cytosol | 3.2.1.86 | CN29_RS05800 or CN29_RS06475 | -
Arbutin 6-phosphate glucohydrolase | Arbutin 6-phosphate + H2O => beta-D-glucose 6-phosphate + Hydroquinone | cytosol | 3.2.1.86 | CN29_RS06475 or CN29_RS05800 | -
Acetyl Coenzyme A Synthetase | Acetate + ATP + CoA => Acetyl-CoA + AMP + Diphosphate | cytosol | 6.2.1.1 | - | -
pyruvate dehydrogenase (dihydrolipoamide) reversible | S-Acetyldihydrolipoamide + CoA <=> Acetyl-CoA + dihydrolipoamide | cytosol | 2.3.1.12 | CN29_RS07590 | -
pyruvate dehydrogenase (dihydrolipoamide dehydrogenase) | dihydrolipoamide + NAD+ => H+ + lipoamide + NADH | cytosol | 1.8.1.4 | CN29_RS07585 or CN29_RS10140 | -
alcohol dehydrogenase (ethanol) | Ethanol + NAD+ <=> Acetaldehyde + H+ + NADH | cytosol | 1.1.1.1, 1.1.1.71 | CN29_RS12405 or CN29_RS11300 or CN29_RS04640 | -
6-phospho-beta-glucosidase | 6-Phospho-beta-D-glucosyl-(1,4)-D-glucose + H2O => D-Glucose 6-phosphate + D-glucose | cytosol | 3.2.1.86 | CN29_RS05800 or CN29_RS06475 | -
aldose 1-epimerase (glucose), reversible | beta D-glucose <=> D-glucose | cytosol | 5.1.3.3 | CN29_RS03580 | -
Hexokinase (D-Glucose:ATP) | ATP + D-glucose => ADP + D-Glucose 6-phosphate + H+ | cytosol | 2.7.1.1, 2.7.1.2 | CN29_RS06195 | -
Enolase | D-Glycerate 2-phosphate <=> H2O + Phosphoenolpyruvate | cytosol | 4.2.1.11 | 760871.3.909_3.peg | -
Pyruvate Kinase | ADP + H+ + Phosphoenolpyruvate => ATP + Pyruvate | cytosol | 2.7.1.40 | 760871.3.1245_36.peg | -
L-Lactate Dehydrogenase | L-lactate + NAD+ <=> H+ + NADH + Pyruvate | cytosol | 1.1.1.27 | CN29_RS07830 | -
fructose-1-phosphate kinase | ATP + D-Fructose 1-phosphate => ADP + D-Fructose 1,6-bisphosphate + H+ | cytosol | 2.7.1.56 | CN29_RS09195 and CN29_RS07705 | -
glucose-1-phosphate adenylyltransferase | ATP + D-Glucose 1-phosphate + H+ => ADP alpha-D-glucoside(2-) + Diphosphate | cytosol | 2.7.7.27 | CN29_RS07485 and CN29_RS07480 | -
ATPD-glucose 6-phosphotransferase | ATP + beta D-glucose => ADP + beta-D-glucose 6-phosphate + H+ | cytosol | 2.7.1.1 | CN29_RS06195 | -
Phosphofructokinase | ATP + D-Tagatose 6-phosphate => ADP + H+ + D-Tagatose 1,6-biphosphate | cytosol | 2.7.1.11 | (CN29_RS07705 and CN29_RS09195) or CN29_RS09075 | -

Genes: CN29_RS05800, CN29_RS06475, CN29_RS12405, CN29_RS11300, CN29_RS04640, CN29_RS07470, 760871.3.909_3.peg, 760871.3.575_5.peg, CN29_RS09195, CN29_RS07705, CN29_RS12700, CN29_RS03580, 760871.3.1907_11.peg, 760871.3.901_12.peg, CN29_RS07485, CN29_RS07480, CN29_RS06195, CN29_RS07830, CN29_RS07590, CN29_RS07585, CN29_RS10140, 760871.3.1246_22.peg, CN29_RS09075, 760871.3.1966_27.peg, 760871.3.481_30.peg, 760871.3.1534_33.peg, CN29_RS09705, 760871.3.1245_36.peg, 760871.3.1452_45.peg